Pentose and glucuronate interconversions in Hoylesella enoeca
Subsystem of 76123.5 (emmamglass/PATHGENN), a genome-scale metabolic model of Hoylesella enoeca. It holds 4 reactions and 4 genes.
The model file names no subsystems; reactions are grouped by the subsystem or pathway that their identifiers have in BiGG, VMH, KEGG or MetaCyc, so a group may be only a fragment of its pathway.
The model names genes by KEGG entries, such as myr:MYRA21_3191. These are probably homologs, not this organism's own genes.

1. L-ribulose-5-phosphate 4-epimerase (rxn04082_c), EC 5.1.3.4
   L-ribulose-5-phosphate ⇌ D-Xylulose5-phosphate  (cytosol)
   Genes: myr:MYRA21_3191

2. CTP:D-ribitol-5-phosphate cytidylyltransferase (rxn02089_c), EC 2.7.7.40
   CTP + Ribitol 5-phosphate ⇌ CDP-ribitol + PPi  (cytosol)
   Genes: peo:AS203_11415

3. 5-Dehydro-4-deoxy-D-glucuronate ketol-isomerase (rxn03043_c), EC 5.3.1.17
   5-Dehydro-4-deoxy-D-glucuronate ⇌ 2,5-Diketo-3-deoxy-D-gluconate  (cytosol)
   Genes: peo:AS203_10885

4. 2-Dehydro-3-deoxy-D-gluconate:NAD+ 5-oxidoreductase (rxn01124_c), EC 1.1.1.125, 1.1.1.127
   NAD + 2-keto-3-deoxygluconate ⇌ 2,5-Diketo-3-deoxy-D-gluconate + NADH + H+  (cytosol)
   Genes: ful:C4N20_11160

Genes: myr:MYRA21_3191, peo:AS203_11415, peo:AS203_10885, ful:C4N20_11160